A KEGG organism pathway
Organism: Alicyclobacillus mengziensis (Prokaryotes > Bacteria > Bacilli > Alicyclobacillus) (part 2 of 8)
Genes are placed on KEGG's reference pathway by orthology. The organism may not use every step.

[Reaction sequence 7]
7. N6-Acetyl-LL-2,6-diaminoheptanedioate <=> LL-2,6-Diaminoheptanedioate. N6-Acetyl-LL-2,6-diaminoheptanedioate + H2O <=> Acetate + LL-2,6-Diaminoheptanedioate (R02733, EC 3.5.1.47). Catalysed by N-acetyldiaminopimelate deacetylase: JZ786_00675.
8. LL-2,6-Diaminoheptanedioate <=> meso-2,6-Diaminoheptanedioate (R02735, EC 5.1.1.7). Catalysed by diaminopimelate epimerase: JZ786_15730.
9. meso-2,6-Diaminoheptanedioate <=> L-Lysine. meso-2,6-Diaminoheptanedioate <=> L-Lysine + CO2 (R00451, EC 4.1.1.20). Catalysed by diaminopimelate decarboxylase: lysA (JZ786_06215).

[Reaction sequence 8]
1. GTP <=> 2,5-Diamino-6-(5-phospho-D-ribosylamino)pyrimidin-4(3H)-one. GTP + 4 H2O <=> Formate + 2,5-Diamino-6-(5-phospho-D-ribosylamino)pyrimidin-4(3H)-one + 2 Orthophosphate (R00425, EC 3.5.4.25). Catalysed by 3,4-dihydroxy 2-butanone 4-phosphate synthase / GTP cyclohydrolase II: JZ786_20585.
2. 2,5-Diamino-6-(5-phospho-D-ribosylamino)pyrimidin-4(3H)-one <=> 5-Amino-6-(5'-phosphoribosylamino)uracil. 2,5-Diamino-6-(5-phospho-D-ribosylamino)pyrimidin-4(3H)-one + H2O <=> 5-Amino-6-(5'-phosphoribosylamino)uracil + Ammonia (R03459, EC 3.5.4.26). Catalysed by diaminohydroxyphosphoribosylaminopyrimidine deaminase / 5-amino-6-(5-phosphoribosylamino)uracil reductase: ribD (JZ786_20595).
3. 5-Amino-6-(5'-phosphoribosylamino)uracil <=> 5-Amino-6-(5'-phospho-D-ribitylamino)uracil. 5-Amino-6-(5'-phospho-D-ribitylamino)uracil + NADP+ <=> 5-Amino-6-(5'-phosphoribosylamino)uracil + NADPH + H+ (R03458, EC 1.1.1.193). Catalysed by diaminohydroxyphosphoribosylaminopyrimidine deaminase / 5-amino-6-(5-phosphoribosylamino)uracil reductase: ribD.
4. 5-Amino-6-(5'-phospho-D-ribitylamino)uracil <=> 5-Amino-6-(1-D-ribitylamino)uracil. 5-Amino-6-(5'-phospho-D-ribitylamino)uracil + H2O <=> 5-Amino-6-(1-D-ribitylamino)uracil + Orthophosphate (R07280, EC 3.1.3.104). Catalysed by 5-amino-6-(5-phospho-D-ribitylamino)uracil phosphatase: JZ786_08835.
5. New starting compound: D-Ribulose 5-phosphate <=> L-3,4-Dihydroxybutan-2-one 4-phosphate. D-Ribulose 5-phosphate <=> L-3,4-Dihydroxybutan-2-one 4-phosphate + Formate (R07281, EC 4.1.99.12). Catalysed by 3,4-dihydroxy 2-butanone 4-phosphate synthase / GTP cyclohydrolase II: JZ786_20585.
6. 5-Amino-6-(1-D-ribitylamino)uracil + L-3,4-Dihydroxybutan-2-one 4-phosphate <=> 6,7-Dimethyl-8-(D-ribityl)lumazine. 5-Amino-6-(1-D-ribitylamino)uracil + L-3,4-Dihydroxybutan-2-one 4-phosphate <=> 6,7-Dimethyl-8-(D-ribityl)lumazine + 2 H2O + Orthophosphate (R04457, EC 2.5.1.78). Catalysed by 6,7-dimethyl-8-ribityllumazine synthase: JZ786_20580.
7. 6,7-Dimethyl-8-(D-ribityl)lumazine <=> Riboflavin. 2 6,7-Dimethyl-8-(D-ribityl)lumazine <=> Riboflavin + 5-Amino-6-(1-D-ribitylamino)uracil (R00066, EC 2.5.1.9). Catalysed by riboflavin synthase: JZ786_20590.
8. Riboflavin <=> FMN. ATP + Riboflavin <=> ADP + FMN (R00549, EC 2.7.1.26). Catalysed by riboflavin kinase / FMN adenylyltransferase: JZ786_12350.
9. FMN <=> FAD. ATP + FMN <=> Diphosphate + FAD (R00161, EC 2.7.7.2). Catalysed by riboflavin kinase / FMN adenylyltransferase: JZ786_12350.

[Reaction sequence 9]
1. Chorismate <=> Isochorismate (R01717, EC 5.4.4.2). Catalysed by menaquinone-specific isochorismate synthase: JZ786_15855.
2. Isochorismate <=> 2-Succinyl-5-enolpyruvyl-6-hydroxy-3-cyclohexene-1-carboxylate. Isochorismate + 2-Oxoglutarate <=> 2-Succinyl-5-enolpyruvyl-6-hydroxy-3-cyclohexene-1-carboxylate + CO2 (R08165, EC 2.2.1.9). Catalysed by 2-succinyl-5-enolpyruvyl-6-hydroxy-3-cyclohexene-1-carboxylate synthase: menD (JZ786_15850).
3. 2-Succinyl-5-enolpyruvyl-6-hydroxy-3-cyclohexene-1-carboxylate <=> (1R,6R)-6-Hydroxy-2-succinylcyclohexa-2,4-diene-1-carboxylate. 2-Succinyl-5-enolpyruvyl-6-hydroxy-3-cyclohexene-1-carboxylate <=> (1R,6R)-6-Hydroxy-2-succinylcyclohexa-2,4-diene-1-carboxylate + Pyruvate (R08166, EC 4.2.99.20). Catalysed by 2-succinyl-6-hydroxy-2,4-cyclohexadiene-1-carboxylate synthase: menH (JZ786_15845).
4. (1R,6R)-6-Hydroxy-2-succinylcyclohexa-2,4-diene-1-carboxylate <=> 2-Succinylbenzoate. 2-Succinylbenzoate + H2O <=> (1R,6R)-6-Hydroxy-2-succinylcyclohexa-2,4-diene-1-carboxylate (R04031, EC 4.2.1.113). Catalysed by o-succinylbenzoate synthase: menC (JZ786_03935), menC (JZ786_10855).
5. 2-Succinylbenzoate <=> 2-Succinylbenzoyl-CoA. ATP + 2-Succinylbenzoate + CoA <=> AMP + Diphosphate + 2-Succinylbenzoyl-CoA (R04030, EC 6.2.1.26). Catalysed by o-succinylbenzoate---CoA ligase: menE (JZ786_15860).
6. 2-Succinylbenzoyl-CoA <=> 1,4-Dihydroxy-2-naphthoyl-CoA. 2-Succinylbenzoyl-CoA <=> 1,4-Dihydroxy-2-naphthoyl-CoA + H2O (R07263, EC 4.1.3.36). Catalysed by naphthoate synthase: menB (JZ786_15865).
7. 1,4-Dihydroxy-2-naphthoyl-CoA <=> 1,4-Dihydroxy-2-naphthoate. 1,4-Dihydroxy-2-naphthoyl-CoA + H2O <=> 1,4-Dihydroxy-2-naphthoate + CoA (R07262, EC 3.1.2.28). Catalysed by 1,4-dihydroxy-2-naphthoyl-CoA hydrolase: JZ786_09555.
8. 1,4-Dihydroxy-2-naphthoate + all-trans-Polyprenyl diphosphate <=> Demethylmenaquinol. all-trans-Polyprenyl diphosphate + 1,4-Dihydroxy-2-naphthoate <=> Demethylmenaquinol + Diphosphate + CO2 (R10757, EC 2.5.1.74). Catalysed by 1,4-dihydroxy-2-naphthoate polyprenyltransferase: JZ786_15870.
9. Demethylmenaquinol <=> Menaquinol. Demethylmenaquinol + S-Adenosyl-L-methionine <=> Menaquinol + S-Adenosyl-L-homocysteine (R09736, EC 2.1.1.163). Catalysed by demethylmenaquinone methyltransferase / 2-methoxy-6-polyprenyl-1,4-benzoquinol methylase: JZ786_14370.

[Reaction sequence 10 (genes listed for only part of it)]
1. L-Aspartate <=> 4-Phospho-L-aspartate. Reaction R00480 (JZ786_01680, JZ786_02060, JZ786_11340, dapG), as in step 1 of reaction sequence 7.
2. 4-Phospho-L-aspartate <=> L-Aspartate 4-semialdehyde. Reaction R02291 (JZ786_12390), as in step 2 of reaction sequence 7.
3. L-Aspartate 4-semialdehyde <=> L-Homoserine. L-Homoserine + NAD+ <=> L-Aspartate 4-semialdehyde + NADH + H+ (R01773, EC 1.1.1.3). Catalysed by homoserine dehydrogenase: JZ786_05965, JZ786_08990. Alternatively: L-Homoserine + NADP+ <=> L-Aspartate 4-semialdehyde + NADPH + H+ (R01775, EC 1.1.1.3). Catalysed by homoserine dehydrogenase: JZ786_05965, JZ786_08990.
4. L-Homoserine <=> O-Succinyl-L-homoserine. Succinyl-CoA + L-Homoserine <=> CoA + O-Succinyl-L-homoserine (R01777, EC 2.3.1.46). Catalysed by homoserine O-acetyltransferase/O-succinyltransferase: JZ786_08985.
5. O-Succinyl-L-homoserine <=> L-Cystathionine. O-Succinyl-L-homoserine + L-Cysteine <=> L-Cystathionine + Succinate (R03260, EC 2.5.1.48). Catalysed by cystathionine gamma-synthase: JZ786_11440.
6. From the product of step 3: L-Homoserine <=> O-Phospho-L-homoserine. ATP + L-Homoserine <=> ADP + O-Phospho-L-homoserine (R01771, EC 2.7.1.39). Catalysed by homoserine kinase: thrB (JZ786_05970).
7. O-Phospho-L-homoserine <=> L-Cystathionine. Reaction R13363. No gene is listed for this step.
8. L-Cystathionine <=> L-Homocysteine. L-Cystathionine + H2O <=> L-Homocysteine + Ammonia + Pyruvate (R01286, EC 4.4.1.13). Catalysed by cysteine-S-conjugate beta-lyase: JZ786_02290.
9. L-Homocysteine <=> L-Methionine. 5-Methyltetrahydrofolate + L-Homocysteine <=> Tetrahydrofolate + L-Methionine (R00946, EC 2.1.1.13). Catalysed by 5-methyltetrahydrofolate--homocysteine methyltransferase: metH (JZ786_00930); methionine synthase / methylenetetrahydrofolate reductase (NADH): JZ786_00925.

[Reaction sequence 11]
1. L-Glutamyl-tRNA(Glu) <=> (S)-4-Amino-5-oxopentanoate. L-Glutamyl-tRNA(Glu) + NADPH + H+ <=> (S)-4-Amino-5-oxopentanoate + tRNA(Glu) + NADP+ (R04109, EC 1.2.1.70). Catalysed by glutamyl-tRNA reductase: JZ786_15470.
2. (S)-4-Amino-5-oxopentanoate <=> 5-Aminolevulinate. 5-Aminolevulinate <=> (S)-4-Amino-5-oxopentanoate (R02272, EC 5.4.3.8). Catalysed by glutamate-1-semialdehyde 2,1-aminomutase: hemL (JZ786_15445), JZ786_16760.
3. 5-Aminolevulinate <=> Porphobilinogen. 2 5-Aminolevulinate <=> Porphobilinogen + 2 H2O (R00036, EC 4.2.1.24). Catalysed by porphobilinogen synthase: hemB (JZ786_15450).
4. Porphobilinogen <=> Hydroxymethylbilane. 4 Porphobilinogen + H2O <=> Hydroxymethylbilane + 4 Ammonia (R00084, EC 2.5.1.61). Catalysed by hydroxymethylbilane synthase: hemC (JZ786_15460).
5. Hydroxymethylbilane <=> Uroporphyrinogen III. Hydroxymethylbilane <=> Uroporphyrinogen III + H2O (R03165, EC 4.2.1.75). Catalysed by uroporphyrinogen-III synthase: JZ786_15455; uroporphyrinogen III methyltransferase / synthase: cobA (JZ786_06475).
6. Uroporphyrinogen III <=> Coproporphyrinogen III. Uroporphyrinogen III <=> Coproporphyrinogen III + 4 CO2 (R03197, EC 4.1.1.37). Catalysed by uroporphyrinogen decarboxylase: hemE (JZ786_17065).
7. Coproporphyrinogen III <=> Coproporphyrin III. Coproporphyrinogen III + 3 Oxygen <=> Coproporphyrin III + 3 Hydrogen peroxide (R04178, EC 1.3.3.15). Catalysed by protoporphyrinogen/coproporphyrinogen III oxidase: hemG (JZ786_14075), hemG (JZ786_17075).
8. Coproporphyrin III <=> Fe-coproporphyrin III. Fe-coproporphyrin III + 2 H+ <=> Coproporphyrin III + Fe2+ (R11329, EC 4.99.1.9). Catalysed by protoporphyrin/coproporphyrin ferrochelatase: JZ786_17070.
9. Fe-coproporphyrin III <=> Heme. Fe-coproporphyrin III + 2 Hydrogen peroxide <=> Heme + 2 CO2 + 4 H2O (R11522, EC 1.3.98.5). Catalysed by hydrogen peroxide-dependent heme synthase: JZ786_08640.

[Reaction sequence 12]
1. ADP <=> dADP. dADP + Thioredoxin disulfide + H2O <=> Thioredoxin + ADP (R02017, EC 1.17.4.1). Catalysed by ribonucleoside-diphosphate reductase alpha chain: JZ786_07675, JZ786_15695; ribonucleoside-diphosphate reductase beta chain: JZ786_07680, JZ786_13225.
2. dADP <=> dATP. ATP + dADP <=> ADP + dATP (R01137, EC 2.7.4.6). Catalysed by nucleoside-diphosphate kinase: ndk (JZ786_14360).
3. New starting compound: GDP <=> dGDP. dGDP + Thioredoxin disulfide + H2O <=> GDP + Thioredoxin (R02019, EC 1.17.4.1). Catalysed by ribonucleoside-diphosphate reductase alpha chain: JZ786_07675, JZ786_15695; ribonucleoside-diphosphate reductase beta chain: JZ786_07680, JZ786_13225.
4. dGDP <=> dGTP. ATP + dGDP <=> ADP + dGTP (R01857, EC 2.7.4.6). Catalysed by nucleoside-diphosphate kinase: ndk.
5. New starting compound: CDP <=> dCDP. dCDP + Thioredoxin disulfide + H2O <=> Thioredoxin + CDP (R02024, EC 1.17.4.1). Catalysed by ribonucleoside-diphosphate reductase alpha chain: JZ786_07675, JZ786_15695; ribonucleoside-diphosphate reductase beta chain: JZ786_07680, JZ786_13225.
6. dCDP <=> dCTP. ATP + dCDP <=> ADP + dCTP (R02326, EC 2.7.4.6). Catalysed by nucleoside-diphosphate kinase: ndk.
7. New starting compound: UDP <=> dUDP. dUDP + Thioredoxin disulfide + H2O <=> Thioredoxin + UDP (R02018, EC 1.17.4.1). Catalysed by ribonucleoside-diphosphate reductase alpha chain: JZ786_07675, JZ786_15695; ribonucleoside-diphosphate reductase beta chain: JZ786_07680, JZ786_13225.
8. dUDP <=> dUTP. ATP + dUDP <=> ADP + dUTP (R02331, EC 2.7.4.6). Catalysed by nucleoside-diphosphate kinase: ndk.

[Reaction sequence 13]
1. Oxaloacetate <=> Phosphoenolpyruvate. ATP + Oxaloacetate <=> ADP + Phosphoenolpyruvate + CO2 (R00341, EC 4.1.1.49). Catalysed by phosphoenolpyruvate carboxykinase (ATP): JZ786_23250.
2. Phosphoenolpyruvate <=> 2-Phospho-D-glycerate. Reaction R00658 (eno), as in step 9 of reaction sequence 6.
3. 2-Phospho-D-glycerate <=> 3-Phospho-D-glycerate. Reaction R01518 (JZ786_13895, JZ786_06295, JZ786_15245), as in step 8 of reaction sequence 6.
4. 3-Phospho-D-glycerate <=> 3-Phospho-D-glyceroyl phosphate. Reaction R01512 (JZ786_06285), as in step 7 of reaction sequence 6.
5. 3-Phospho-D-glyceroyl phosphate <=> D-Glyceraldehyde 3-phosphate. Reaction R01061 (gap), as in step 6 of reaction sequence 6.
6. D-Glyceraldehyde 3-phosphate <=> Glycerone phosphate. Reaction R01015 (JZ786_06290), as in step 5 of reaction sequence 6.
7. Glycerone phosphate + D-Glyceraldehyde 3-phosphate <=> D-Fructose 1,6-bisphosphate. Reaction R01068 (JZ786_08775), as in step 4 of reaction sequence 6.
8. D-Fructose 1,6-bisphosphate <=> D-Fructose 6-phosphate. D-Fructose 1,6-bisphosphate + H2O <=> D-Fructose 6-phosphate + Orthophosphate (R00762, EC 3.1.3.11). Catalysed by fructose-1,6-bisphosphatase II: glpX (JZ786_00665).

[Reaction sequence 14]
1. GTP <=> Formamidopyrimidine nucleoside triphosphate. GTP + H2O <=> Formamidopyrimidine nucleoside triphosphate (R00428, EC 3.5.4.16). Catalysed by GTP cyclohydrolase IA: folE (JZ786_09015).
2. Formamidopyrimidine nucleoside triphosphate <=> 2,5-Diaminopyrimidine nucleoside triphosphate. Formamidopyrimidine nucleoside triphosphate + H2O <=> 2,5-Diaminopyrimidine nucleoside triphosphate + Formate (R05046, EC 3.5.4.16). Catalysed by GTP cyclohydrolase IA: folE.
3. 2,5-Diaminopyrimidine nucleoside triphosphate <=> 2,5-Diamino-6-(5'-triphosphoryl-3',4'-trihydroxy-2'-oxopentyl)-amino-4-oxopyrimidine (R05048, EC 3.5.4.16). Catalysed by GTP cyclohydrolase IA: folE.
4. 2,5-Diamino-6-(5'-triphosphoryl-3',4'-trihydroxy-2'-oxopentyl)-amino-4-oxopyrimidine <=> 7,8-Dihydroneopterin 3'-triphosphate. 7,8-Dihydroneopterin 3'-triphosphate + H2O <=> 2,5-Diamino-6-(5'-triphosphoryl-3',4'-trihydroxy-2'-oxopentyl)-amino-4-oxopyrimidine (R04639, EC 3.5.4.16). Catalysed by GTP cyclohydrolase IA: folE.
5. 7,8-Dihydroneopterin 3'-triphosphate <=> 6-Carboxy-5,6,7,8-tetrahydropterin. 7,8-Dihydroneopterin 3'-triphosphate + H2O <=> 6-Carboxy-5,6,7,8-tetrahydropterin + Acetaldehyde + Triphosphate (R09959, EC 4.1.2.50). Catalysed by 6-pyruvoyltetrahydropterin/6-carboxytetrahydropterin synthase: queD (JZ786_08140).
6. 6-Carboxy-5,6,7,8-tetrahydropterin <=> 7-Carboxy-7-carbaguanine. 6-Carboxy-5,6,7,8-tetrahydropterin <=> 7-Carboxy-7-carbaguanine + Ammonia (R10002, EC 4.3.99.3). Catalysed by 7-carboxy-7-deazaguanine synthase: queE (JZ786_08145).
7. 7-Carboxy-7-carbaguanine <=> 7-Cyano-7-carbaguanine. 2 ATP + Ammonia + 7-Carboxy-7-carbaguanine <=> 2 AMP + 2 Diphosphate + 7-Cyano-7-carbaguanine (R09978, EC 6.3.4.20). Catalysed by 7-cyano-7-deazaguanine synthase: queC (JZ786_01670).
8. 7-Cyano-7-carbaguanine <=> 7-Aminomethyl-7-carbaguanine. 7-Aminomethyl-7-carbaguanine + 2 NADP+ <=> 7-Cyano-7-carbaguanine + 2 NADPH + 2 H+ (R07605, EC 1.7.1.13). Catalysed by 7-cyano-7-deazaguanine reductase: queF (JZ786_16890).

[Reaction sequence 15 (genes listed for only part of it)]
1. Oxaloacetate + Propanoyl-CoA <=> 2-Methylcitrate. 2-Methylcitrate + CoA <=> Propanoyl-CoA + Oxaloacetate + H2O (R00931, EC 2.3.3.5). Catalysed by 2-methylcitrate synthase: JZ786_18090.
2. 2-Methylcitrate <=> 2-Methyl-trans-aconitate. Reaction R11263. No gene is listed for this step.
3. 2-Methyl-trans-aconitate <=> (Z)-But-2-ene-1,2,3-tricarboxylate. Reaction R11264. No gene is listed for this step.
  Alternative to steps 2-3: 2-Methylcitrate <=> (Z)-But-2-ene-1,2,3-tricarboxylate. 2-Methylcitrate <=> (Z)-But-2-ene-1,2,3-tricarboxylate + H2O (R04424, EC 4.2.1.79). Catalysed by 2-methylcitrate dehydratase: JZ786_19740, JZ786_23330.
4. (Z)-But-2-ene-1,2,3-tricarboxylate <=> (2S,3R)-3-Hydroxybutane-1,2,3-tricarboxylate. (2S,3R)-3-Hydroxybutane-1,2,3-tricarboxylate <=> (Z)-But-2-ene-1,2,3-tricarboxylate + H2O (R04425, EC 4.2.1.99). Catalysed by aconitate hydratase A / 2-methylisocitrate dehydratase: acnA.
5. (2S,3R)-3-Hydroxybutane-1,2,3-tricarboxylate <=> Succinate. (2S,3R)-3-Hydroxybutane-1,2,3-tricarboxylate <=> Pyruvate + Succinate (R00409, EC 4.1.3.30). Catalysed by isocitrate/methylisocitrate lyase: aceA (JZ786_04660); methylisocitrate lyase: prpB (JZ786_22220).
6. Succinate <=> Fumarate. Reaction R02164 (JZ786_08465, JZ786_24215, sdhA, sdhB, JZ786_15580, JZ786_08470, JZ786_24210, JZ786_08460, JZ786_24220), as in step 8 of reaction sequence 3.
7. Fumarate <=> (S)-Malate. Reaction R01082 (JZ786_06235, JZ786_09320), as in step 9 of reaction sequence 3.
8. (S)-Malate <=> Oxaloacetate. Reaction R00342 (mdh), as in step 10 of reaction sequence 3. Alternatively: Reaction R00361 (JZ786_22040), as in step 10 of reaction sequence 3.

[Reaction sequence 16]
1. D-Fructose 6-phosphate <=> D-Glucosamine 6-phosphate. L-Glutamine + D-Fructose 6-phosphate <=> L-Glutamate + D-Glucosamine 6-phosphate (R00768, EC 2.6.1.16). Catalysed by glutamine---fructose-6-phosphate transaminase (isomerizing): glmS (JZ786_03105).
2. D-Glucosamine 6-phosphate <=> alpha-D-Glucosamine 1-phosphate. alpha-D-Glucosamine 1-phosphate <=> D-Glucosamine 6-phosphate (R02060, EC 5.4.2.10). Catalysed by phosphoglucosamine mutase: JZ786_03100.
3. alpha-D-Glucosamine 1-phosphate <=> N-Acetyl-alpha-D-glucosamine 1-phosphate. Acetyl-CoA + alpha-D-Glucosamine 1-phosphate <=> CoA + N-Acetyl-alpha-D-glucosamine 1-phosphate (R05332, EC 2.3.1.157). Catalysed by bifunctional UDP-N-acetylglucosamine pyrophosphorylase / glucosamine-1-phosphate N-acetyltransferase: glmU (JZ786_02525).
4. N-Acetyl-alpha-D-glucosamine 1-phosphate <=> UDP-N-acetyl-alpha-D-glucosamine. UTP + N-Acetyl-alpha-D-glucosamine 1-phosphate <=> Diphosphate + UDP-N-acetyl-alpha-D-glucosamine (R00416, EC 2.7.7.23). Catalysed by bifunctional UDP-N-acetylglucosamine pyrophosphorylase / glucosamine-1-phosphate N-acetyltransferase: glmU.
5. UDP-N-acetyl-alpha-D-glucosamine <=> UDP-N-acetyl-3-(1-carboxyvinyl)-D-glucosamine. Phosphoenolpyruvate + UDP-N-acetyl-alpha-D-glucosamine <=> UDP-N-acetyl-3-(1-carboxyvinyl)-D-glucosamine + Orthophosphate (R00660, EC 2.5.1.7). Catalysed by UDP-N-acetylglucosamine 1-carboxyvinyltransferase: murA (JZ786_00445), murA (JZ786_11535).
6. UDP-N-acetyl-3-(1-carboxyvinyl)-D-glucosamine <=> UDP-N-acetylmuramate. UDP-N-acetylmuramate + NAD+ <=> UDP-N-acetyl-3-(1-carboxyvinyl)-D-glucosamine + NADH + H+ (R03191, EC 1.3.1.98). Catalysed by UDP-N-acetylmuramate dehydrogenase: murB (JZ786_21980). Alternatively: UDP-N-acetylmuramate + NADP+ <=> UDP-N-acetyl-3-(1-carboxyvinyl)-D-glucosamine + NADPH + H+ (R03192, EC 1.3.1.98). Catalysed by UDP-N-acetylmuramate dehydrogenase: murB.

[Reaction sequence 17]
1. Chorismate <=> Anthranilate. Chorismate + Ammonia <=> Anthranilate + Pyruvate + H2O (R00985, EC 4.1.3.27). Catalysed by anthranilate synthase component I: JZ786_11240; anthranilate synthase component II: JZ786_11235. Alternatively: Chorismate + L-Glutamine <=> Anthranilate + Pyruvate + L-Glutamate (R00986, EC 4.1.3.27). Catalysed by anthranilate synthase component I: JZ786_11240; anthranilate synthase component II: JZ786_11235.
2. Anthranilate <=> N-(5-Phospho-D-ribosyl)anthranilate. N-(5-Phospho-D-ribosyl)anthranilate + Diphosphate <=> Anthranilate + 5-Phospho-alpha-D-ribose 1-diphosphate (R01073, EC 2.4.2.18). Catalysed by anthranilate phosphoribosyltransferase: trpD (JZ786_14290).
3. N-(5-Phospho-D-ribosyl)anthranilate <=> 1-(2-Carboxyphenylamino)-1-deoxy-D-ribulose 5-phosphate (R03509, EC 5.3.1.24). Catalysed by phosphoribosylanthranilate isomerase: JZ786_14280.
4. 1-(2-Carboxyphenylamino)-1-deoxy-D-ribulose 5-phosphate <=> Indoleglycerol phosphate. 1-(2-Carboxyphenylamino)-1-deoxy-D-ribulose 5-phosphate <=> Indoleglycerol phosphate + CO2 + H2O (R03508, EC 4.1.1.48). Catalysed by indole-3-glycerol phosphate synthase: trpC (JZ786_14285).
5. Indoleglycerol phosphate <=> L-Tryptophan. L-Serine + Indoleglycerol phosphate <=> L-Tryptophan + D-Glyceraldehyde 3-phosphate + H2O (R02722, EC 4.2.1.20). Catalysed by tryptophan synthase alpha chain: JZ786_14270; tryptophan synthase beta chain: trpB (JZ786_14275).

[Reaction sequence 18]
1. Uracil <=> 5,6-Dihydrouracil. 5,6-Dihydrouracil + NAD+ <=> Uracil + NADH + H+ (R00977, EC 1.3.1.1). Catalysed by dihydropyrimidine dehydrogenase (NAD+) subunit PreT: JZ786_10205; dihydropyrimidine dehydrogenase (NAD+) subunit PreA: preA (JZ786_10210).
2. 5,6-Dihydrouracil <=> 3-Ureidopropionate. 5,6-Dihydrouracil + H2O <=> 3-Ureidopropionate (R02269, EC 3.5.2.2). Catalysed by dihydropyrimidinase: hydA (JZ786_10215).
3. 3-Ureidopropionate <=> beta-Alanine. 3-Ureidopropionate + H2O <=> beta-Alanine + CO2 + Ammonia (R00905, EC 3.5.1.6). Catalysed by beta-ureidopropionase: JZ786_10220; beta-ureidopropionase / N-carbamoyl-L-amino-acid hydrolase: JZ786_10795, JZ786_23995.
4. New starting compound: Thymine <=> (R)-5,6-Dihydrothymine. (R)-5,6-Dihydrothymine + NAD+ <=> Thymine + NADH + H+ (R11026, EC 1.3.1.1). Catalysed by dihydropyrimidine dehydrogenase (NAD+) subunit PreT: JZ786_10205; dihydropyrimidine dehydrogenase (NAD+) subunit PreA: preA.
5. (R)-5,6-Dihydrothymine <=> (R)-3-Ureidoisobutyrate. (R)-5,6-Dihydrothymine + H2O <=> (R)-3-Ureidoisobutyrate (R03055, EC 3.5.2.2). Catalysed by dihydropyrimidinase: hydA.
6. (R)-3-Ureidoisobutyrate <=> (R)-3-Amino-2-methylpropanoate. (R)-3-Ureidoisobutyrate + H2O <=> (R)-3-Amino-2-methylpropanoate + CO2 + Ammonia (R04666, EC 3.5.1.6). Catalysed by beta-ureidopropionase: JZ786_10220; beta-ureidopropionase / N-carbamoyl-L-amino-acid hydrolase: JZ786_10795, JZ786_23995.

[Reaction sequence 19]
1. Acetyl-CoA + Oxaloacetate <=> Citrate. Reaction R00351 (JZ786_17590, JZ786_18090), as in step 1 of reaction sequence 3.
2. Citrate <=> cis-Aconitate. Reaction R01325 (acnA), as in step 2 of reaction sequence 3.
3. cis-Aconitate <=> Isocitrate. Reaction R01900 (acnA), as in step 2 of reaction sequence 3.
4. Isocitrate <=> Glyoxylate. Isocitrate <=> Succinate + Glyoxylate (R00479, EC 4.1.3.1). Catalysed by isocitrate/methylisocitrate lyase: aceA.
5. Acetyl-CoA + Glyoxylate <=> (S)-Malate. (S)-Malate + CoA <=> Acetyl-CoA + H2O + Glyoxylate (R00472, EC 2.3.3.9). Catalysed by malate synthase: aceB (JZ786_04665).
6. (S)-Malate <=> Oxaloacetate. Reaction R00342 (mdh), as in step 10 of reaction sequence 3.

[Reaction sequence 20]
1. UDP <=> dUDP. Reaction R02018 (JZ786_07675, JZ786_15695, JZ786_07680, JZ786_13225), as in step 7 of reaction sequence 12.
2. dUDP <=> dUTP. Reaction R02331 (ndk), as in step 8 of reaction sequence 12.
3. dUTP <=> dUMP. dUTP + H2O <=> dUMP + Diphosphate (R02100, EC 3.6.1.23). Catalysed by dUTP diphosphatase: dut (JZ786_12375).
4. dUMP <=> dTMP. dUMP + 5,10-Methylenetetrahydrofolate <=> Dihydrofolate + dTMP (R02101, EC 2.1.1.45). Catalysed by thymidylate synthase: JZ786_19685.
5. dTMP <=> dTDP. ATP + dTMP <=> ADP + dTDP (R02094, EC 2.7.4.9). Catalysed by dTMP kinase: JZ786_02415.
6. dTDP <=> dTTP. ATP + dTDP <=> ADP + dTTP (R02093, EC 2.7.4.6). Catalysed by nucleoside-diphosphate kinase: ndk.

[Reaction sequence 21]
1. IMP <=> Xanthosine 5'-phosphate. IMP + NAD+ + H2O <=> Xanthosine 5'-phosphate + NADH + H+ (R01130, EC 1.1.1.205). Catalysed by IMP dehydrogenase: guaB (JZ786_01410).
2. Xanthosine 5'-phosphate <=> GMP. ATP + Xanthosine 5'-phosphate + Ammonia <=> AMP + Diphosphate + GMP (R01230, EC 6.3.5.2). Catalysed by GMP synthase (glutamine-hydrolysing): guaA (JZ786_21530). Alternatively: ATP + Xanthosine 5'-phosphate + L-Glutamine + H2O <=> AMP + Diphosphate + GMP + L-Glutamate (R01231, EC 6.3.5.2). Catalysed by GMP synthase (glutamine-hydrolysing): guaA.
3. GMP <=> GDP. ATP + GMP <=> ADP + GDP (R00332, EC 2.7.4.8). Catalysed by guanylate kinase: gmk (JZ786_11705).
4. GDP <=> GTP. ATP + GDP <=> ADP + GTP (R00330, EC 2.7.4.6). Catalysed by nucleoside-diphosphate kinase: ndk.

[Reaction sequence 22]
1. UMP <=> UDP. ATP + UMP <=> ADP + UDP (R00158, EC 2.7.4.22). Catalysed by uridylate kinase: JZ786_12250.
2. UDP <=> UTP. ATP + UDP <=> ADP + UTP (R00156, EC 2.7.4.6). Catalysed by nucleoside-diphosphate kinase: ndk.
3. UTP <=> CTP. ATP + UTP + Ammonia <=> ADP + Orthophosphate + CTP (R00571, EC 6.3.4.2). Catalysed by CTP synthase: JZ786_00705. Alternatively: ATP + UTP + L-Glutamine + H2O <=> ADP + Orthophosphate + CTP + L-Glutamate (R00573, EC 6.3.4.2). Catalysed by CTP synthase: JZ786_00705.
4. CTP <=> CDP. ATP + CDP <=> ADP + CTP (R00570, EC 2.7.4.6). Catalysed by nucleoside-diphosphate kinase: ndk.

[Reaction sequence 23]
1. L-Aspartate <=> 4-Phospho-L-aspartate. Reaction R00480 (JZ786_01680, JZ786_02060, JZ786_11340, dapG), as in step 1 of reaction sequence 7.
2. 4-Phospho-L-aspartate <=> L-Aspartate 4-semialdehyde. Reaction R02291 (JZ786_12390), as in step 2 of reaction sequence 7.
3. L-Aspartate 4-semialdehyde <=> L-2,4-Diaminobutanoate. L-Glutamate + L-Aspartate 4-semialdehyde <=> 2-Oxoglutarate + L-2,4-Diaminobutanoate (R06977, EC 2.6.1.76). Catalysed by diaminobutyrate-2-oxoglutarate transaminase: ectB (JZ786_02045).
4. L-2,4-Diaminobutanoate <=> N(gamma)-Acetyldiaminobutyrate. L-2,4-Diaminobutanoate + Acetyl-CoA <=> N(gamma)-Acetyldiaminobutyrate + CoA (R06978, EC 2.3.1.178). Catalysed by L-2,4-diaminobutyric acid acetyltransferase: ectA (JZ786_02040).
5. N(gamma)-Acetyldiaminobutyrate <=> Ectoine. N(gamma)-Acetyldiaminobutyrate <=> H2O + Ectoine (R06979, EC 4.2.1.108). Catalysed by L-ectoine synthase: JZ786_02050.

[Reaction sequence 24]
1. L-Valine <=> 3-Methyl-2-oxobutanoic acid. Reaction R01214 (ilvE, JZ786_21045), as in step 5 of reaction sequence 5.
2. 3-Methyl-2-oxobutanoic acid <=> 2-Dehydropantoate. 5,10-Methylenetetrahydrofolate + 3-Methyl-2-oxobutanoic acid + H2O <=> Tetrahydrofolate + 2-Dehydropantoate (R01226, EC 2.1.2.11). Catalysed by 3-methyl-2-oxobutanoate hydroxymethyltransferase: panB (JZ786_21785).
3. 2-Dehydropantoate <=> (R)-Pantoate. (R)-Pantoate + NADP+ <=> 2-Dehydropantoate + NADPH + H+ (R02472, EC 1.1.1.169). Catalysed by 2-dehydropantoate 2-reductase: JZ786_21865.
4. New starting compound: L-Aspartate <=> beta-Alanine. L-Aspartate <=> beta-Alanine + CO2 (R00489, EC 4.1.1.11, 4.1.1.15). Catalysed by aspartate 1-decarboxylase: JZ786_02330, JZ786_16885; glutamate decarboxylase: JZ786_10960.
5. (R)-Pantoate + beta-Alanine <=> Pantothenate. ATP + (R)-Pantoate + beta-Alanine <=> AMP + Diphosphate + Pantothenate (R02473, EC 6.3.2.1). Catalysed by pantoate--beta-alanine ligase: JZ786_21790.

[Reaction sequence 25]
1. Pantothenate <=> D-4'-Phosphopantothenate. ATP + Pantothenate <=> ADP + D-4'-Phosphopantothenate (R03018, EC 2.7.1.33). Catalysed by type I pantothenate kinase: JZ786_20710; type III pantothenate kinase: JZ786_02655.
2. D-4'-Phosphopantothenate <=> (R)-4'-Phosphopantothenoyl-L-cysteine. CTP + D-4'-Phosphopantothenate + L-Cysteine <=> CMP + Diphosphate + (R)-4'-Phosphopantothenoyl-L-cysteine (R04231, EC 6.3.2.5). Catalysed by phosphopantothenoylcysteine decarboxylase / phosphopantothenate---cysteine ligase: coaBC (JZ786_11715).
3. (R)-4'-Phosphopantothenoyl-L-cysteine <=> Pantetheine 4'-phosphate. (R)-4'-Phosphopantothenoyl-L-cysteine <=> Pantetheine 4'-phosphate + CO2 (R03269, EC 4.1.1.36). Catalysed by phosphopantothenoylcysteine decarboxylase / phosphopantothenate---cysteine ligase: coaBC.
4. Pantetheine 4'-phosphate <=> Dephospho-CoA. ATP + Pantetheine 4'-phosphate <=> Diphosphate + Dephospho-CoA (R03035, EC 2.7.7.3). Catalysed by pantetheine-phosphate adenylyltransferase: coaD (JZ786_11825).
5. Dephospho-CoA <=> CoA. ATP + Dephospho-CoA <=> ADP + CoA (R00130, EC 2.7.1.24). Catalysed by dephospho-CoA kinase: JZ786_20340.

[Reaction sequence 26]
1. GTP <=> (8S)-3',8-Cyclo-7,8-dihydroguanosine 5'-triphosphate. GTP + S-Adenosyl-L-methionine + Reduced acceptor <=> (8S)-3',8-Cyclo-7,8-dihydroguanosine 5'-triphosphate + 5'-Deoxyadenosine + L-Methionine + Acceptor (R09394, EC 4.1.99.22). Catalysed by GTP 3',8-cyclase: moaA (JZ786_13460), moaA (JZ786_16800).
2. (8S)-3',8-Cyclo-7,8-dihydroguanosine 5'-triphosphate <=> Precursor Z. (8S)-3',8-Cyclo-7,8-dihydroguanosine 5'-triphosphate + H2O <=> Precursor Z + Diphosphate (R11372, EC 4.6.1.17). Catalysed by cyclic pyranopterin monophosphate synthase: moaC (JZ786_14775).
3. Precursor Z <=> Molybdopterin. Precursor Z + 2 Thiocarboxy-[sulfur-carrier protein] <=> Molybdopterin + 2 Sulfur-carrier protein (R09395, EC 2.8.1.12). Catalysed by MoaE-MoaD fusion protein: JZ786_14780.
4. Molybdopterin <=> Adenylated molybdopterin. ATP + Molybdopterin <=> Diphosphate + Adenylated molybdopterin (R09726, EC 2.7.7.75). Catalysed by molybdopterin adenylyltransferase: JZ786_03690.
5. Adenylated molybdopterin <=> Molybdoenzyme molybdenum cofactor. Adenylated molybdopterin + Molybdate <=> Molybdoenzyme molybdenum cofactor + AMP + H2O (R09735, EC 2.10.1.1). Catalysed by molybdopterin molybdotransferase: JZ786_16950.

[Reaction sequence 27]
1. IMP <=> N6-(1,2-Dicarboxyethyl)-AMP. GTP + IMP + L-Aspartate <=> GDP + Orthophosphate + N6-(1,2-Dicarboxyethyl)-AMP (R01135, EC 6.3.4.4). Catalysed by adenylosuccinate synthase: JZ786_18485.
2. N6-(1,2-Dicarboxyethyl)-AMP <=> AMP. N6-(1,2-Dicarboxyethyl)-AMP <=> Fumarate + AMP (R01083, EC 4.3.2.2). Catalysed by adenylosuccinate lyase: purB (JZ786_21510).
3. AMP <=> ADP. ATP + AMP <=> 2 ADP (R00127, EC 2.7.4.3). Catalysed by adenylate kinase: JZ786_02985.
4. ADP <=> ATP. ATP + NDP <=> ADP + Nucleoside triphosphate (R00331, EC 2.7.4.6). Catalysed by nucleoside-diphosphate kinase: ndk.

[Reaction sequence 28]
1. L-Arginine <=> Agmatine. L-Arginine <=> Agmatine + CO2 (R00566, EC 4.1.1.19). Catalysed by arginine decarboxylase: JZ786_09655.
2. Agmatine <=> Putrescine. Agmatine + H2O <=> Putrescine + Urea (R01157, EC 3.5.3.11). Catalysed by agmatinase: speB (JZ786_00860).
3. New starting compound: S-Adenosyl-L-methionine <=> S-Adenosylmethioninamine. S-Adenosyl-L-methionine + H+ <=> S-Adenosylmethioninamine + CO2 (R00178, EC 4.1.1.50). Catalysed by S-adenosylmethionine decarboxylase: JZ786_17995.
4. S-Adenosylmethioninamine + Putrescine <=> Spermidine. S-Adenosylmethioninamine + Putrescine <=> 5'-Methylthioadenosine + Spermidine (R01920, EC 2.5.1.16). Catalysed by spermidine synthase: speE (JZ786_00865).

[Reaction sequence 29]
1. Tetrahydrofolate <=> 5,10-Methylenetetrahydrofolate. 5,10-Methylenetetrahydrofolate + Glycine + H2O <=> Tetrahydrofolate + L-Serine (R00945, EC 2.1.2.1). Catalysed by glycine hydroxymethyltransferase: JZ786_00610.
2. 5,10-Methylenetetrahydrofolate <=> 5,10-Methenyltetrahydrofolate. 5,10-Methylenetetrahydrofolate + NADP+ <=> 5,10-Methenyltetrahydrofolate + NADPH (R01220, EC 1.5.1.5). Catalysed by methylenetetrahydrofolate dehydrogenase (NADP+) / methenyltetrahydrofolate cyclohydrolase: JZ786_08245, JZ786_08615.

This pathway is Metabolic pathways - Alicyclobacillus mengziensis.
KEGG pathway afx01100
